2015_08_27_model (marichards/methanococcus): Heme and Siroheme Biosynthesis
Organism: an organism or community that the file does not name
8 reactions and 9 genes.

reaction | equation | compartment | EC | gene rule | PMID
S-Adenosyl-L-methionine:uroporphyrin-III C-methyltransferase | 2 H + Siroheme <=> Sirohydrochlorin + Fe2 | cytosol | 4.99.1.4 | mmp0089 | -
S-Adenosyl-L-methionine:uroporphyrin-III C-methyltransferase | NAD + Precorrin_2 <=> H + NADH + Sirohydrochlorin | cytosol | 1.3.1.76, 2.1.1.107 | mmp0966 or mmp0089 | -
5-Aminolevulinate hydro-lyase(adding 5-aminolevulinate and | 2 5-Aminolevulinate => H + 2 H2O + Porphobilinogen | cytosol | 4.2.1.24 | mmp1258 | -
Porphobilinogen ammonia-lyase (polymerizing) | H2O + 4 Porphobilinogen => 4 NH3 + Hydroxymethylbilane | cytosol | 2.5.1.61, 4.3.1.8 | mmp0872 | -
Hydroxymethylbilane hydro-lyase(cyclizing) | Hydroxymethylbilane <=> H2O + UroporphyrinogenIII | cytosol | 4.2.1.75 | mmp0394 | -
Uroporphyrinogen-III carboxy-lyase | 4 H + UroporphyrinogenIII => 4 CO2 + CoproporphyrinogenIII | cytosol | 4.1.1.37 | mmp0830 and mmp1150 | -
(S)-4-Amino-5-oxopentanoate 4,5-aminomutase | 5-Aminolevulinate <=> L-Glutamate1-semialdehyde | cytosol | 5.4.3.8 | mmp0224 | -
L-glutamate-semialdehyde: NADP+ | H + NADPH + L-Glutamyl-tRNA-Glu <=> NADP + L-Glutamate1-semialdehyde + tRNA-Glu | cytosol | 1.2.1.70 | mmp0088 | -